bg11-EX_photon_e:478.046-treatment_10h_45Context_Model (extrevaro/e-merlin): Exchange and demand reactions
Organism: an organism or community that the file does not name
19 reactions.

Boundary reactions, extracellular space, enters the system: Light.
Boundary reactions, extracellular space, both ways: Calcium; Co2+; H+; H2O; O2; CO2; Nitrate; Potassium; Sulfate; Phosphate; Molybdate; Iron (Fe3+); Fe2+; Sodium; Manganese; Magnesium; Copper; Zinc.